bin28.fa_assembly.RAST.mdl (vicru93/Community-scale-metabolic-modelling-in-AD): Transport, Mitochondrial
Organism: an organism or community that the file does not name
4 reactions.
The model file names no subsystems; reactions are grouped by the subsystem or pathway that their identifiers have in BiGG, VMH, KEGG or MetaCyc, so a group may be only a fragment of its pathway.

1. Ammonia transport via diffusion
   NH3 [extracellular space] <=> NH3 [cytosol]
   Rhea 28749; MetaNetX MNXR101950

2. acetaldehyde transport via diffusion (extracellular to periplasm)
   Acetaldehyde [cytosol] <=> Acetaldehyde [extracellular space]
   MetaNetX MNXR95212

3. CoA transporter
   CoA [extracellular space] => CoA [cytosol]
   MetaNetX MNXR96815

4. L-tryptophan transport in via proton symport, EC 2.A.3.1.-
   L-Tryptophan [extracellular space] + H+ [extracellular space] => L-Tryptophan [cytosol] + H+ [cytosol]
   MetaNetX MNXR104950